One subsystem of blankName (saracardoso/Metabolic_Models), a genome-scale metabolic model of Homo sapiens: 63 reactions and 99 genes.

- NADP+ + retinol -> H+ + NADPH + retinal in the endoplasmic reticulum. MAR06632 (EC 1.1.1.300), encoded by RDH11 or DHRS9 or RDH8 or RDH10 or RDH12 or DHRS3. Closed in the default model.
- H2O + NAD+ + retinal -> 2 H+ + NADH + retinoate in the endoplasmic reticulum. MAR06647 (EC 1.2.1.36), encoded by ALDH1A2 or ALDH1A1. Closed in the default model.
- H+ + NADPH + O2 + retinoate -> 18-hydroxy-all-trans-retinoate + H2O + NADP+ in the endoplasmic reticulum. MAR06658 (EC 1.14.14.1), encoded by CYP3A43 or CYP2D6 or CYP3A5 or CYP2C18 or CYP2E1 or CYP2J2 or CYP19A1 or CYP1B1 or CYP2C9 or CYP2C8 or CYP1A1 or CYP1A2 or CYP4B1 or CYP2U1 or CYP3A4 or CYP3A7 or CYP2C19 or CYP2S1 or CYP4F11 or CYP4Z1 or CYP4F12 or CYP4X1 or CYP4F8 or CYP2B6 or CYP2F1 or CYP2A13 or CYP2A7 or CYP2A6. PMID 12091498, 10823918.
- 9-cis-retinoate <-> retinoate in the endoplasmic reticulum. MAR06660, no gene assigned. PMID 9647871.
- 13-cis-retinal + H2O + NAD+ <-> 2 H+ + NADH + retinoate in the endoplasmic reticulum. MAR06674 (EC 1.2.1.36), encoded by ALDH1A2 or ALDH1A1. PMID 10559215.
- H+ + NADPH + O2 + retinoate -> 4-hydroxy-all-trans-retinoate + H2O + NADP+ in the endoplasmic reticulum. MAR06701 (EC 1.14.-.-), encoded by CYP26A1.
- 4-hydroxy-all-trans-retinoate + H+ + NADPH + O2 -> 4-oxo-all-trans-retinoate + 2 H2O + NADP+ in the endoplasmic reticulum. MAR06703 (EC 1.14.-.-), encoded by CYP26B1.
- retinoate + UDP-glucuronate -> retinoyl-glucuronide + UDP in the endoplasmic reticulum. MAR08713 (EC 2.4.1.17), encoded by UGT1A1 or UGT1A8 or UGT1A10.
- H+ + NADPH + O2 + retinal -> 4-OH-retinal + H2O + NADP+ in the endoplasmic reticulum. MAR06649 (EC 1.14.14.1), encoded by CYP1A2. PMID 9647871.
- retinal -> 9-cis-retinal in the endoplasmic reticulum. MAR06650, encoded by RBP2 or RBP1. PMID 9647871.
- 9-cis-retinal + H2O + NAD+ -> 9-cis-retinoate + 2 H+ + NADH in the endoplasmic reticulum. MAR06652 (EC 1.2.1.36), encoded by ALDH1A2 or ALDH1A1. PMID 11007799, 11279029, 10559215. Closed in the default model.
- 9-cis-retinoate + NADPH + O2 -> 4-oxo-9-cis-retinoate + H+ + H2O + NADP+ in the endoplasmic reticulum. MAR06665 (EC 1.14.-.-), encoded by CYP26B1. PMID 12091498, 10823918.
- 4-oxo-9-cis-retinoate + UDP-glucuronate -> 4-oxo-9-cis-retinoyl-beta-glucuronide + UDP in the endoplasmic reticulum. MAR06669 (EC 2.4.1.17), encoded by UGT2B10 or UGT2A3 or UGT2B28 or UGT3A1 or UGT2B4 or UGT1A6 or UGT3A2 or UGT2B7 or UGT2A1 or UGT2B15 or UGT2B17 or UGT2B11 or UGT1A5 or UGT1A9 or UGT1A1 or UGT1A8 or UGT1A10 or UGT1A3 or UGT1A7 or UGT1A4. PMID 8295481.
- 9-cis-retinal + H+ + NADPH + O2 -> 4-OH-9-cis-retinal + H2O + NADP+ in the endoplasmic reticulum. MAR06654 (EC 1.14.14.1), encoded by CYP1A2. PMID 9647871.
- 4-OH-9-cis-retinal + H+ + NADPH + O2 -> 4-oxo-9-cis-retinal + 2 H2O + NADP+ in the endoplasmic reticulum. MAR06656 (EC 1.14.14.1), encoded by CYP1A2.
- NAD+ + retinol -> H+ + NADH + retinal in the endoplasmic reticulum. MAR06633 (EC 1.1.1.1, 1.1.1.105), encoded by HSD17B6 or RDH5 or ADHFE1 or SDR16C5 or ADH6 or ADH1A or ADH7 or ADH1B or ADH5 or ADH4 or ADH1C.
- H2O + retinyl-ester -> H+ + retinol + fatty acid pool in the cytosol. MAR06636 (EC 3.1.1.1, 3.1.1.3), encoded by PNPLA4 or LIPE or PNPLA3 or LIPG or AADAC or DAGLA or RBP4 or CES5A or DAGLB or LIPC or CEL or CES3 or CES2 or PNLIP or PNPLA2 or LIPF or PNLIPRP1 or CES1 or PNLIPRP3 or PNLIPRP2. Closed in the default model.
- NADP+ + retinol -> H+ + NADPH + retinal in the cytosol. MAR06630 (EC 1.1.1.300), encoded by RDH11 or DHRS9 or RDH8 or RDH10 or RDH12 or DHRS3. Closed in the default model.
- H2O + NAD+ + retinal -> 2 H+ + NADH + retinoate in the cytosol. MAR06646 (EC 1.2.1.36), encoded by ALDH1A2 or ALDH1A1. Closed in the default model.
- H+ + NADPH + O2 + retinoate -> 18-hydroxy-all-trans-retinoate + H2O + NADP+ in the cytosol. MAR06657 (EC 1.14.14.1), encoded by CYP3A43 or CYP2D6 or CYP3A5 or CYP2C18 or CYP2E1 or CYP2J2 or CYP19A1 or CYP1B1 or CYP2C9 or CYP2C8 or CYP1A1 or CYP1A2 or CYP4B1 or CYP2U1 or CYP3A4 or CYP3A7 or CYP2C19 or CYP2S1 or CYP4F11 or CYP4Z1 or CYP4F12 or CYP4X1 or CYP4F8 or CYP2B6 or CYP2F1 or CYP2A13 or CYP2A7 or CYP2A6. PMID 12091498, 10823918.
- H+ + NADPH + O2 + retinoate -> 4-hydroxy-all-trans-retinoate + H2O + NADP+ in the cytosol. MAR06700 (EC 1.14.-.-), encoded by CYP26A1.
- 4-hydroxy-all-trans-retinoate + H+ + NADPH + O2 -> 4-oxo-all-trans-retinoate + 2 H2O + NADP+ in the cytosol. MAR06702 (EC 1.14.-.-), encoded by CYP26B1.
- 2 H+ + NADPH + retinoate -> H2O + NADP+ + retinal in the cytosol. MAR08698, no gene assigned. Closed in the default model.
- H+ + NADPH + O2 + retinal -> 4-OH-retinal + H2O + NADP+ in the cytosol. MAR06648 (EC 1.14.14.1), encoded by CYP1A2. PMID 9647871.
- retinal -> 11-cis-retinal in the cytosol. MAR06651, encoded by RBP2 or RBP1.
- 11-cis-retinal + H+ + NADH -> 11-cis-retinol + NAD+ in the cytosol. MAR06638 (EC 1.1.1.105), encoded by HSD17B6 or RDH5 or RDH16 or RLBP1 or DHRS4 or SDR16C5 or DHRS4L2 or RBP3. Closed in the default model.
- 11-cis-retinol <-> retinol in the cytosol. MAR08711, no gene assigned.
- NAD+ + retinol -> H+ + NADH + retinal in the cytosol. MAR06631 (EC 1.1.1.1, 1.1.1.105), encoded by HSD17B6 or RDH5 or ADHFE1 or SDR16C5 or ADH6 or ADH1A or ADH7 or ADH1B or ADH5 or ADH4 or ADH1C. Closed in the default model.
- 13-cis-retinal <-> retinal in the cytosol. MAR06672, no gene assigned. PMID 9647871.
- APE + H+ + H2O <-> PE-LD pool + retinal in the cytosol. MAR06690, no gene assigned.
- A2PE-H2 + H2O <-> APE + H+ + retinal in the cytosol. MAR06691, no gene assigned.
- NADPH + O2 + retinol -> 4-oxoretinol + H+ + H2O + NADP+ in the cytosol. MAR06634 (EC 1.14.-.-), encoded by CYP26A1.
- H+ + NADPH + O2 + retinol -> 4-hydroxyvitamin A1 + H2O + NADP+ in the cytosol. MAR06641 (EC 1.14.-.-), encoded by CYP26B1. PMID 9581846.
- retinol -> 9-cis-retinol in the cytosol. MAR06643, encoded by RBP2 or RBP1.
- retinol -> 13-cis-retinol in the cytosol. MAR06645, encoded by RBP2 or RBP1.
- 13-cis-retinal + H+ + NADH <-> 13-cis-retinol + NAD+ in the cytosol. MAR08710 (EC 1.1.1.315), encoded by RDH5.
- 11-cis-retinal + H+ + NADPH -> 11-cis-retinol + NADP+ in the cytosol. MAR08709 (EC 1.1.1.105), encoded by HSD17B6 or RDH5 or RDH16 or RLBP1 or DHRS4 or SDR16C5 or DHRS4L2 or RBP3. Closed in the default model.
- H+ + NADPH + O2 + retinoate -> 4-hydroxyretinoic acid + H2O + NADP+ in the cytosol. MAR08700, encoded by CYP2J2 or CYP2C9 or CYP2C8. Closed in the default model.
- H2O + retinyl-ester -> 11-cis-retinol + H+ + fatty acid pool in the cytosol. MAR06637 (EC 3.1.1.64), encoded by RPE65. Closed in the default model.
- H+ + NADPH + O2 + retinol -> 4-hydroxyvitamin A1 + H2O + NADP+ in the endoplasmic reticulum. MAR06642 (EC 1.14.-.-), encoded by CYP26B1. PMID 9581846.
- 9-cis-retinal + H+ + NADH -> 9-cis-retinol + NAD+ in the cytosol. MAR06644 (EC 1.1.1.105), encoded by HSD17B6 or RDH5 or RDH16 or RLBP1 or DHRS4 or SDR16C5 or DHRS4L2 or RBP3. Closed in the default model.
- 9-cis-retinal + H+ + NADPH + O2 -> 4-OH-9-cis-retinal + H2O + NADP+ in the cytosol. MAR06653 (EC 1.14.14.1), encoded by CYP1A2. PMID 9647871. Closed in the default model.
- 4-OH-9-cis-retinal + H+ + NADPH + O2 -> 4-oxo-9-cis-retinal + 2 H2O + NADP+ in the cytosol. MAR06655 (EC 1.14.14.1), encoded by CYP1A2.
- 9-cis-retinoate -> retinoate in the cytosol. MAR06659, no gene assigned. PMID 9647871. Closed in the default model.
- 9-cis-retinoate + NADPH + O2 -> 4-oxo-9-cis-retinoate + H+ + H2O + NADP+ in the cytosol. MAR06664 (EC 1.14.-.-), encoded by CYP26B1. PMID 12091498, 10823918.
- 4-oxo-9-cis-retinoate + UDP-glucuronate <-> 4-oxo-9-cis-retinoyl-beta-glucuronide + UDP in the cytosol. MAR06668 (EC 2.4.1.17), encoded by UGT2B10 or UGT2A3 or UGT2B28 or UGT3A1 or UGT2B4 or UGT1A6 or UGT3A2 or UGT2B7 or UGT2A1 or UGT2B15 or UGT2B17 or UGT2B11 or UGT1A5 or UGT1A9 or UGT1A1 or UGT1A8 or UGT1A10 or UGT1A3 or UGT1A7 or UGT1A4. PMID 8295481.
- 13-cis-retinal -> retinal in the endoplasmic reticulum. MAR06673, no gene assigned. PMID 9647871. Closed in the default model.
- 13-cis-retinal + H2O + NAD+ -> 13-cis-retinoate + 2 H+ + NADH in the cytosol. MAR06675 (EC 1.2.1.36), encoded by ALDH1A2 or ALDH1A1. PMID 10559215, 11007799. Closed in the default model.
- 13-cis-retinoate -> retinoate in the cytosol. MAR06661, encoded by GSTM1. PMID 9647871. Closed in the default model.
- 13-cis-retinoate + UDP-glucuronate -> 13-cis-retinoyl-glucuronide + UDP in the cytosol. MAR06679 (EC 2.4.1.17), encoded by UGT2B10 or UGT2A3 or UGT2B28 or UGT3A1 or UGT2B4 or UGT1A6 or UGT3A2 or UGT2B7 or UGT2A1 or UGT2B15 or UGT2B17 or UGT2B11 or UGT1A5 or UGT1A9 or UGT1A1 or UGT1A8 or UGT1A10 or UGT1A3 or UGT1A7 or UGT1A4. PMID 10702251.
- 13-cis-retinoate + H+ + NADPH + O2 -> 5,8-epoxy-13-cis-retinoate + H2O + NADP+ in the cytosol. MAR06687 (EC 1.14.-.-), encoded by CYP26B1. PMID 11221542.
- 13-cis-retinal + H2O + NAD+ -> 13-cis-retinoate + 2 H+ + NADH in the endoplasmic reticulum. MAR06676 (EC 1.2.1.36), encoded by ALDH1A2 or ALDH1A1. PMID 10559215, 11007799. Closed in the default model.
- 13-cis-retinoate -> retinoate in the endoplasmic reticulum. MAR06662, no gene assigned. PMID 9647871. Closed in the default model.
- 13-cis-retinoate + UDP-glucuronate -> 13-cis-retinoyl-beta-D-glucuronide + UDP in the endoplasmic reticulum. MAR06680 (EC 2.4.1.17), encoded by UGT2B10 or UGT2A3 or UGT2B28 or UGT3A1 or UGT2B4 or UGT1A6 or UGT3A2 or UGT2B7 or UGT2A1 or UGT2B15 or UGT2B17 or UGT2B11 or UGT1A5 or UGT1A9 or UGT1A1 or UGT1A8 or UGT1A10 or UGT1A3 or UGT1A7 or UGT1A4. PMID 10702251.
- 13-cis-retinoate + H+ + NADPH + O2 -> 4-oxo-13-cis-retinoate + H2O + NADP+ in the endoplasmic reticulum. MAR06682 (EC 1.14.-.-), encoded by CYP26B1. PMID 12091498, 10823918.
- 13-cis-retinoate + UDP-glucuronate -> 13-cis-retinoyl-glucuronide + UDP in the endoplasmic reticulum. MAR08717 (EC 2.4.1.17), encoded by UGT1A1 or UGT1A8 or UGT1A10. Closed in the default model.
- 13-cis-retinal + H+ + NADPH + O2 -> 4-OH-13-cis-retinal + H2O + NADP+ in the cytosol. MAR06677 (EC 1.14.-.-), encoded by CYP26A1. PMID 9647871.
- 13-cis-retinal + H+ + NADPH + O2 -> 4-OH-13-cis-retinal + H2O + NADP+ in the endoplasmic reticulum. MAR06678 (EC 1.14.-.-), encoded by CYP26A1. PMID 9647871.
- A2PE-H2 + FAD <-> A2PE + FADH2 in the cytosol. MAR06692, no gene assigned.
- A2PE + H2O <-> H+ + N-retinylidene-N-retinylethanolamine + phosphatidate-LD-PE pool in the cytosol. MAR06693, no gene assigned.
- beta-carotene + O2 -> 2 retinal in the cytosol. MAR08697 (EC 3.1.6.14), encoded by BCO1.
- 13-cis-retinal + H2O + NADP+ -> 13-cis-retinoate + 2 H+ + NADPH in the cytosol. MAR08699, no gene assigned. Closed in the default model.
- 9-cis-retinal -> retinal in the cytosol. MAR08702, no gene assigned. Closed in the default model.

Subsystem: Retinol metabolism